Pathway: Degradation of flavonoids - Rhodopseudomonas palustris CGA009
KEGG pathway rpa00946
Organism: Rhodopseudomonas palustris CGA009 (Prokaryotes > Bacteria > Alphaproteobacteria > Rhodopseudomonas)
Genes are placed on KEGG's reference pathway by orthology. The organism may not use every step.
Class: Metabolism > Biosynthesis of other secondary metabolites

Flavonoids are polyphenolic compounds with the C6-C3-C6 skeleton structure. Natural flavonoids, including their O-glycoside and C-glycoside forms, are synthesized as plant secondary metabolites and thus ubiquitously found in foods of plant origin. Because of the potential health benefits of dietary flavonoids, there has been much interest in characterizing the involvement of gut microbiome and identifying key metabolites and their interactions. For example, equol metabolized from soy products is known to have estrogenic activity.

## Reactions
* Daidzin => Daidzein. Daidzin + H2O <=> Daidzein + beta-D-Glucose (R13051, EC 3.2.1.21). Catalysed by beta-glucosidase: TX73_008930.
* Genistin => Genistein. Genistin + H2O <=> Genistein + beta-D-Glucose (R13052, EC 3.2.1.21). Catalysed by beta-glucosidase: TX73_008930.
* Isoquercitrin => Quercetin. Isoquercitrin + H2O <=> Quercetin + beta-D-Glucose (R13065, EC 3.2.1.21). Catalysed by beta-glucosidase: TX73_008930.
* Naringenin 7-O-beta-D-glucoside => Naringenin. Naringenin 7-O-beta-D-glucoside + H2O <=> Naringenin + beta-D-Glucose (R13081, EC 3.2.1.21). Catalysed by beta-glucosidase: TX73_008930.

## Compounds on the reference map, across all species
Oxaloacetate; Quercetin; Naringenin; 4-Hydroxyphenylacetate; Phloretin; Dihydrokaempferol; 3,4-Dihydroxyphenylacetate; Apigenin; Luteolin; Taxifolin; Phloretate; Phloroglucinol; Isoquercitrin; Rutin; Eriodictyol; Kaempferol; Genistein; Naringenin 7-O-beta-D-glucoside; Genistin; Naringin; Daidzein; Daidzin; 3,4-Dihydroxyphenylpropanoate; Puerarin; 4-Hydroxycinnamoylmethane; Equol; Dihydrogenistein; Alphitonin; Maesopsin; (R)-Dihydrodaidzein; (S)-Dihydrodaidzein; (3S,4R)-Tetrahydrodaidzein; O-Desmethylangolensin; 6'-Hydroxy-O-desmethylangolensin; 3-Hydroxyphloretin; 5,7,8-Trihydroxy-2-(4-hydroxyphenyl)-2,3-dihydro-4H-chromen-4-one; (2E,4E)-2,4-Dihydroxy-4-[6-(4-hydroxyphenyl)-2,4-dioxodihydro-2H-pyran-3(4H)-ylidene]but-2-enoate; 5-(4-Hydroxyphenyl)-3-oxovalero-delta-lactone; 5-Hydroxy-5-(4-hydroxyphenyl)-3-oxopentanoate; 4-Hydroxy-4-(4-hydroxyphenyl)-butan-2-one

## Related pathways
* Citrate cycle (TCA cycle)
